Acarbose and validamycin biosynthesis - Leuconostoc mesenteroides KFRI-MG
KEGG pathway lmk00525
Organism: Leuconostoc mesenteroides KFRI-MG (Prokaryotes > Bacteria > Bacilli > Leuconostoc)
Projected from a reference pathway through KEGG orthologs, so not all of it need apply to this organism.
Class: Metabolism > Biosynthesis of other secondary metabolites

[Reactions]
- D-Glucose 1-phosphate => dTDP-glucose. dTTP + D-Glucose 1-phosphate <=> Diphosphate + dTDP-glucose (R02328, EC 2.7.7.24). Catalysed by glucose-1-phosphate thymidylyltransferase: LMES_1201.
- dTDP-glucose => dTDP-4-oxo-6-deoxy-D-glucose. dTDP-glucose <=> dTDP-4-oxo-6-deoxy-D-glucose + H2O (R06513, EC 4.2.1.46). Catalysed by dTDP-glucose 4,6-dehydratase: LMES_1199.
